AGORA2 Escherichia coli TW09098: Lipopolysaccharide biosynthesis
Organism: Escherichia coli TW09098
30 reactions and 22 genes.

reaction | equation | compartment | EC | gene rule | PMID
KDOPSr: 3-deoxy-D-manno-octulosonic-acid 8-phosphate synthease, reversible | D-Arabinose 5-phosphate + Water + Phosphoenolpyruvate <-> 3-Deoxy-D-manno-octulosonate 8-phosphate + hydrogenphosphate | cytosol | 2.5.1.55 | ECTW09098_RS17280 | -
KDOPP: 3-deoxy-manno-octulosonate-8-phosphatase | Water + 3-Deoxy-D-manno-octulosonate 8-phosphate -> 3-Deoxy-D-manno-2-octulosonate + hydrogenphosphate | cytosol | 3.1.3.45 | ECTW09098_RS06450 | -
KDOCT2: 3-deoxy-manno-octulosonate cytidylyltransferase | CTP + 3-Deoxy-D-manno-2-octulosonate -> CMP-3-deoxy-D-manno-octulosonate + Diphosphate | cytosol | 2.7.7.38 | ECTW09098_RS20075 | -
CDOSKT: 3-deoxy-D-manno-octulosonic acid transferase | CMP-3-deoxy-D-manno-octulosonate + KDO-lipid IV(A) <-> CMP + proton + KDO(2)-lipid IV(A) | cytosol | 2.4.99.13 | - | -
EDTXS1: Endotoxin Synthesis (lauroyl transferase) | Dodecanoyl-ACP (n-C12:0ACP) + KDO(2)-lipid IV(A) -> acyl carrier protein + KDO(2)-lipid IV(A) with laurate | cytosol | 2.3.1.- | ECTW09098_RS13680 or ECTW09098_RS25400 or ECTW09098_RS10320 or ECTW09098_RS18540 | -
EDTXS2: Endotoxin Synthesis (myristoyl transferase) | KDO(2)-lipid IV(A) with laurate + Myristoyl-ACP (n-C14:0ACP) -> acyl carrier protein + KDO(2)-lipid (A) | cytosol | 2.3.1.- | - | -
HEPT1: heptosyltransferase I (LPS core synthesis) | ADP-L-glycero-D-manno-heptose + KDO(2)-lipid (A) -> ADP + proton + heptosyl-kdo2-lipidA | cytosol | 2.4.1.- | ECTW09098_RS04350 | -
HEPT2: heptosyltransferase II (LPS core synthesis) | ADP-L-glycero-D-manno-heptose + heptosyl-kdo2-lipidA -> ADP + proton + heptosyl-heptosyl-kdo2-lipidA | cytosol | 2.4.1.- | ECTW09098_RS04355 | -
HEPK1: LPS heptose kinase I (LPS core synthesis) | ATP + heptosyl-heptosyl-kdo2-lipidA -> ADP + proton + phospho-heptosyl-heptosyl-kdo2-lipidA | cytosol | 2.7.1.166 | ECTW09098_RS04320 | -
HEPT3: heptosyltransferase III (LPS core synthesis) | ADP-L-glycero-D-manno-heptose + phospho-heptosyl-heptosyl-kdo2-lipidA -> ADP + proton + heptosyl-phospho-heptosyl-heptosyl-kdo2-lipidA | cytosol | 2.4.1.- | ECTW09098_RS04310 | -
HEPK2: LPS heptose kinase II (LPS core synthesis) | ATP + heptosyl-phospho-heptosyl-heptosyl-kdo2-lipidA -> ADP + proton + phospho-heptosyl-phospho-heptosyl-heptosyl-kdo2-lipidA | cytosol | 2.7.1.167 | ECTW09098_RS04330 | -
MOAT3C: 3-deoxy-D-manno-octulosonic acid transferase III (LPS core biosynthesis) | CMP-3-deoxy-D-manno-octulosonate + phospho-heptosyl-phospho-heptosyl-heptosyl-kdo2-lipidA -> CMP + proton + kdo-phospho-heptosyl-phospho-heptosyl-heptosyl-kdo2-lipidA | cytosol | 2.4.99.12 | - | -
RHAT1: rhamnosyltransferase I (LPS core biosynthesis) | dTDP-L-rhamnose + kdo-phospho-heptosyl-phospho-heptosyl-heptosyl-kdo2-lipidA -> dTDP + proton + inner core oligosaccharide lipid A (E coli) | cytosol | 2.4.1.- | - | -
GLCTR1: glucosyltransferase I (LPS core synthesis) | inner core oligosaccharide lipid A (E coli) + UDPglucose -> glucosyl-inner core oligosaccharide lipid A + proton + UDP | cytosol | 2.4.1.- | ECTW09098_RS04315 | -
GALT1: galactosyltransferase I (LPS core synthesis) | glucosyl-inner core oligosaccharide lipid A + UDPglucose -> galactosyl-glucosyl-inner core oligosaccharide lipid A + proton + UDP | cytosol | 2.4.1.- | - | -
GLCTR2: glucosyltransferase II (LPS core synthesis) | galactosyl-glucosyl-inner core oligosaccharide lipid A + UDPglucose -> glucosyl-galactosyl-glucosyl-inner core oligosaccharide lipid A + proton + UDP | cytosol | 2.4.1.- | ECTW09098_RS04325 | -
GLCTR3: glucosyltransferase III (LPS core synthesis) | glucosyl-galactosyl-glucosyl-inner core oligosaccharide lipid A + UDPglucose -> glucosyl-glucosyl-galactosyl-glucosyl-inner core oligosaccharide lipid A + proton + UDP | cytosol | 2.4.1.- | - | -
HEPT4: heptosyltransferase IV (LPS core synthesis) | ADP-L-glycero-D-manno-heptose + glucosyl-glucosyl-galactosyl-glucosyl-inner core oligosaccharide lipid A -> ADP + core oligosaccharide lipid A + proton | cytosol | 2.4.1.56 | ECTW09098_RS04340 | -
MOAT: 3-deoxy-D-manno-octulosonic acid transferase | CMP-3-deoxy-D-manno-octulosonate + 2,3,23-Tetrakis(beta-hydroxymyristoyl)-D-glucosaminyl-1,6-beta-D-glucosamine 1,4-bisphosphate -> CMP + proton + KDO-lipid IV(A) | cytosol | 2.4.99.12 | - | -
S7PIr: sedoheptulose 7-phosphate isomerase (reversible) | Sedoheptulose 7-phosphate <-> D-Glycero-D-manno-heptose 7-phosphate | cytosol | 5.3.1.- | - | -
GMHEPK: D-glycero-D-manno-heptose 7-phosphate kinase | ATP + D-Glycero-D-manno-heptose 7-phosphate -> ADP + D-Glycero-D-manno-heptose 1,7-bisphosphate + proton | cytosol | 2.7.1.167, 2.7.7.70 | - | -
GMHEPPA: D-glycero-D-manno-heptose 1,7-bisphosphate phosphatase | D-Glycero-D-manno-heptose 1,7-bisphosphate + Water -> D-Glycero-D-manno-heptose 1-phosphate + hydrogenphosphate | cytosol | 3.1.3.82, 3.1.3.83 | ECTW09098_RS23960 | -
GMHEPAT: D-glycero-D-manno-hepose 1-phosphate adenyltransferase | ATP + D-Glycero-D-manno-heptose 1-phosphate + proton -> ADP-D-glycero-D-manno-heptose + Diphosphate | cytosol | 2.7.1.167, 2.7.7.70 | - | -
AGMHE: ADP-D-glycero-D-manno-heptose epimerase | ADP-D-glycero-D-manno-heptose -> ADP-L-glycero-D-manno-heptose | cytosol | 5.1.3.20 | ECTW09098_RS04360 | -
TDPDRRr: dTDP-4-dehydrorhamnose reductase, reversible | dTDP-4-dehydro-6-deoxy-L-mannose(2-) + proton + Nicotinamide adenine dinucleotide phosphate - reduced <-> dTDP-L-rhamnose + Nicotinamide adenine dinucleotide phosphate | cytosol | 1.1.1.133 | - | -
UHGADA: UDP-3-O-acetylglucosamine deacetylase | Water + UDP-3-O-(3-hydroxytetradecanoyl)-N-acetylglucosamine -> Acetate + UDP-3-O-(3-hydroxytetradecanoyl)-D-glucosamine | cytosol | 3.5.1.108 | ECTW09098_RS24460 | -
U23GAAT: UDP-3-O-(3-hydroxymyristoyl)glucosamine acyltransferase | (R)-3-Hydroxytetradecanoyl-[acyl-carrier protein] + UDP-3-O-(3-hydroxytetradecanoyl)-D-glucosamine -> acyl carrier protein + proton + UDP-2,3-bis(3-hydroxytetradecanoyl)glucosamine | cytosol | 2.3.1.191 | ECTW09098_RS24070 | -
LPADSS: Lipid A disaccaride synthase | 2,3-Bis(3-hydroxytetradecanoyl)-beta-D-glucosaminyl 1-phosphate + UDP-2,3-bis(3-hydroxytetradecanoyl)glucosamine -> proton + Lipid A Disaccharide + UDP | cytosol | 2.4.1.182 | ECTW09098_RS24055 | -
TDSK: Tetraacyldisaccharide 4kinase | ATP + Lipid A Disaccharide -> ADP + proton + 2,3,23-Tetrakis(beta-hydroxymyristoyl)-D-glucosaminyl-1,6-beta-D-glucosamine 1,4-bisphosphate | cytosol | 2.7.1.130 | ECTW09098_RS20090 | -
USHD: UDP-sugar hydrolase | Water + UDP-2,3-bis(3-hydroxytetradecanoyl)glucosamine -> 2 proton + 2,3-Bis(3-hydroxytetradecanoyl)-beta-D-glucosaminyl 1-phosphate + UMP | cytosol | 3.6.1.45 | ECTW09098_RS22145 | -

Genes: ECTW09098_RS04360, ECTW09098_RS13680, ECTW09098_RS25400, ECTW09098_RS10320, ECTW09098_RS18540, ECTW09098_RS04315, ECTW09098_RS04325, ECTW09098_RS23960, ECTW09098_RS04320, ECTW09098_RS04330, ECTW09098_RS04350, ECTW09098_RS04355, ECTW09098_RS04310, ECTW09098_RS04340, ECTW09098_RS20075, ECTW09098_RS06450, ECTW09098_RS17280, ECTW09098_RS24055, ECTW09098_RS20090, ECTW09098_RS24070, ECTW09098_RS24460, ECTW09098_RS22145